Tryptophan metabolism in Limosilactobacillus reuteri
Subsystem of Lactobacillus reuteri strain 105w (Tjmoutinho/Lactobacillus), a genome-scale metabolic model of Limosilactobacillus reuteri. It holds 3 reactions and 2 genes.
The model file names no subsystems; reactions are grouped by the subsystem or pathway that their identifiers have in BiGG, VMH, KEGG or MetaCyc, so a group may be only a fragment of its pathway.

1. rxn03366 (rxn03366_c), EC 1.2.1.-
   H2O + NADP + 5-(2'-Formylethyl)-4,6-dihydroxypicolinate <-> NADPH + 2 H+ + 5-(2'-Carboxyethyl)-4,6-dihydroxypicolinate  (cytosol)
   Genes: 1598_._339_._peg_._695

2. rxn03365 (rxn03365_c), EC 1.2.1.-
   H2O + NAD + 5-(2'-Formylethyl)-4,6-dihydroxypicolinate <-> NADH + 2 H+ + 5-(2'-Carboxyethyl)-4,6-dihydroxypicolinate  (cytosol)
   Genes: 1598_._339_._peg_._695

3. Indole-3-acetamide amidohydrolase (rxn02222_c), EC 3.5.1.4
   H2O + Indole-3-acetamide -> NH3 + Indoleacetate  (cytosol)
   Genes: 1598_._339_._peg_._321